AGORA2 Lactobacillus plantarum ERR2221349: Propanoate metabolism
Organism: Lactobacillus plantarum ERR2221349
3 reactions and 5 genes.
Reactions are grouped by the subsystem they have in other AGORA2 strains.

- 2-Oxobutanoate + CoA → Formate + Propanoyl-CoA in the cytoplasm. 2-Oxobutanoate formate lyase (EC 2.3.1.54), encoded by ERR2221349.contigs.RAST.CDS.724.
- phosphate + Propanoyl-CoA → CoA + Propanoyl phosphate in the cytoplasm. Phosphate acetyltransferase (EC 2.3.1.8), encoded by ERR2221349.contigs.RAST.CDS.1089.
- ADP + Propanoyl phosphate ⇌ ATP + Propionate in the cytoplasm. Propionate kinase (EC 2.7.2.1), encoded by ERR2221349.contigs.RAST.CDS.2516 or ERR2221349.contigs.RAST.CDS.2603 or ERR2221349.contigs.RAST.CDS.3424.